B_wexlerae (DriesClose/Validation-PaRMMoSaHN): L-lysine degradation V
Organism: an organism or community that the file does not name
5 reactions and 3 genes.

1. lysine racemase, EC 5.1.1.10, 5.1.1.5
   L-Lysine <-> D-Lysine  (cytosol)
   Genes: KMAKEL_16170

2. L-2-Aminoadipate-6-semialdehyde:NAD(P)+ 6-oxidoreductase, EC 1.2.1.31
   PPi + alpha-Aminoadipoyl-C6-AMP -> ATP + L-2-Aminoadipate  (cytosol)
   Genes: KMAKEL_20850

3. L-2-Aminoadipate:2-oxoglutarate aminotransferase, EC 2.6.1.39
   2-Oxoglutarate + L-2-Aminoadipate <-> L-Glutamate + 2-Oxoadipate  (cytosol)
   Genes: KMAKEL_05580

4. L-2-Aminoadipate-6-semialdehyde:NAD+ 6-oxidoreductase, EC 1.2.1.31
   H2O + NAD + 2-Aminoadipate 6-semialdehyde <-> 2 H+ + NADH + L-2-Aminoadipate  (cytosol)
   Genes: KMAKEL_20850

5. L-2-Aminoadipate-6-semialdehyde:NADP+ 6-oxidoreductase, EC 1.2.1.31
   H2O + NADP + 2-Aminoadipate 6-semialdehyde <-> 2 H+ + NADPH + L-2-Aminoadipate  (cytosol)
   Genes: KMAKEL_20850